A KEGG organism pathway
Organism: Pseudomonas cavernae (Prokaryotes > Bacteria > other Gammaproteobacteria > Pseudomonas)
Projected from a reference pathway through KEGG orthologs, so not all of it need apply to this organism.
Only part of this genome's gene assignments is listed here. (part 4 of 9)

Reaction sequence 41
1) IMP <=> N6-(1,2-Dicarboxyethyl)-AMP. GTP + IMP + L-Aspartate <=> GDP + Orthophosphate + N6-(1,2-Dicarboxyethyl)-AMP (R01135, EC 6.3.4.4). Catalysed by adenylosuccinate synthase: D3880_01940.
2) N6-(1,2-Dicarboxyethyl)-AMP <=> AMP. N6-(1,2-Dicarboxyethyl)-AMP <=> Fumarate + AMP (R01083, EC 4.3.2.2). Catalysed by adenylosuccinate lyase: D3880_12380.
3) AMP <=> ADP. ATP + AMP <=> 2 ADP (R00127, EC 2.7.4.3). Catalysed by adenylate kinase: D3880_06345.
4) ADP <=> ATP. ATP + NDP <=> ADP + Nucleoside triphosphate (R00331, EC 2.7.4.6). Catalysed by nucleoside-diphosphate kinase: D3880_05980.

Reaction sequence 42
1) L-Arginine <=> Agmatine. L-Arginine <=> Agmatine + CO2 (R00566, EC 4.1.1.19). Catalysed by arginine decarboxylase: D3880_10925; arginine decarboxylase: speA (D3880_19855).
2) Agmatine <=> Putrescine. Agmatine + H2O <=> Putrescine + Urea (R01157, EC 3.5.3.11). Catalysed by agmatinase: speB (D3880_13285).
3) New starting compound: S-Adenosyl-L-methionine <=> S-Adenosylmethioninamine. Reaction R00178 (speD), as in step 2 of reaction sequence 12.
4) S-Adenosylmethioninamine + Putrescine <=> Spermidine. Reaction R01920 (D3880_13270), as in step 3 of reaction sequence 12.

Reaction sequence 43
1) D-Ribulose 5-phosphate <=> D-Arabinose 5-phosphate. D-Arabinose 5-phosphate <=> D-Ribulose 5-phosphate (R01530, EC 5.3.1.13). Catalysed by arabinose-5-phosphate isomerase: D3880_18525.
2) D-Arabinose 5-phosphate <=> 3-Deoxy-D-manno-octulosonate 8-phosphate. 3-Deoxy-D-manno-octulosonate 8-phosphate + Orthophosphate <=> Phosphoenolpyruvate + D-Arabinose 5-phosphate + H2O (R03254, EC 2.5.1.55). Catalysed by 2-dehydro-3-deoxyphosphooctonate aldolase (KDO 8-P synthase): D3880_06730.
3) 3-Deoxy-D-manno-octulosonate 8-phosphate <=> 3-Deoxy-D-manno-octulosonate. 3-Deoxy-D-manno-octulosonate 8-phosphate + H2O <=> 3-Deoxy-D-manno-octulosonate + Orthophosphate (R03350, EC 3.1.3.45). Catalysed by 3-deoxy-D-manno-octulosonate 8-phosphate phosphatase (KDO 8-P phosphatase): D3880_18530.
4) 3-Deoxy-D-manno-octulosonate <=> CMP-3-deoxy-D-manno-octulosonate. CTP + 3-Deoxy-D-manno-octulosonate <=> Diphosphate + CMP-3-deoxy-D-manno-octulosonate (R03351, EC 2.7.7.38). Catalysed by 3-deoxy-manno-octulosonate cytidylyltransferase (CMP-KDO synthetase): D3880_14095.

Reaction sequence 44
1) beta-D-Glucose 6-phosphate <=> D-Glucono-1,5-lactone 6-phosphate. beta-D-Glucose 6-phosphate + NADP+ <=> D-Glucono-1,5-lactone 6-phosphate + NADPH + H+ (R02736, EC 1.1.1.363, 1.1.1.49). Catalysed by glucose-6-phosphate 1-dehydrogenase: D3880_22260.
2) D-Glucono-1,5-lactone 6-phosphate <=> 6-Phospho-D-gluconate. D-Glucono-1,5-lactone 6-phosphate + H2O <=> 6-Phospho-D-gluconate (R02035, EC 3.1.1.31). Catalysed by 6-phosphogluconolactonase: pgl (D3880_14775).
3) 6-Phospho-D-gluconate <=> 2-Dehydro-3-deoxy-6-phospho-D-gluconate. 6-Phospho-D-gluconate <=> 2-Dehydro-3-deoxy-6-phospho-D-gluconate + H2O (R02036, EC 4.2.1.12). Catalysed by phosphogluconate dehydratase: D3880_14770.
4) 2-Dehydro-3-deoxy-6-phospho-D-gluconate <=> D-Glyceraldehyde 3-phosphate + Pyruvate (R05605, EC 4.1.2.14). Catalysed by 2-dehydro-3-deoxyphosphogluconate aldolase / (4S)-4-hydroxy-2-oxoglutarate aldolase: D3880_14765.

Reaction sequence 45
1) Sulfate <=> Adenylyl sulfate. ATP + Sulfate <=> Diphosphate + Adenylyl sulfate (R00529, EC 2.7.7.4). Catalysed by bifunctional enzyme CysN/CysC: cysN (D3880_17260), cysN (D3880_18455); sulfate adenylyltransferase subunit 2: cysD (D3880_17255), cysD (D3880_18460).
2) Adenylyl sulfate <=> 3'-Phosphoadenylyl sulfate. ATP + Adenylyl sulfate <=> ADP + 3'-Phosphoadenylyl sulfate (R00509, EC 2.7.1.25). Catalysed by bifunctional enzyme CysN/CysC: cysN.
3) 3'-Phosphoadenylyl sulfate <=> Sulfite. Thioredoxin + 3'-Phosphoadenylyl sulfate <=> Thioredoxin disulfide + Sulfite + Adenosine 3',5'-bisphosphate (R02021, EC 1.8.4.8). Catalysed by phosphoadenosine phosphosulfate reductase: D3880_09940.
4) Sulfite <=> Hydrogen sulfide. Hydrogen sulfide + 3 NADP+ + 3 H2O <=> Sulfite + 3 NADPH + 3 H+ (R00858, EC 1.8.1.2). Catalysed by sulfite reductase (NADPH) flavoprotein alpha-component: D3880_18750; sulfite reductase (NADPH) hemoprotein beta-component: D3880_04880, D3880_11045.

Reaction sequence 46
1) Glycine + Lipoylprotein <=> [Protein]-S8-aminomethyldihydrolipoyllysine + CO2 (R03425, EC 1.4.4.2). Catalysed by glycine cleavage system P protein (glycine dehydrogenase): D3880_21265.
2) [Protein]-S8-aminomethyldihydrolipoyllysine + Tetrahydrofolate <=> Dihydrolipoylprotein + 5,10-Methylenetetrahydrofolate + Ammonia (R04125, EC 2.1.2.10). Catalysed by glycine cleavage system T protein (aminomethyltransferase): gcvT (D3880_08865), gcvT (D3880_21275).
3) Dihydrolipoylprotein <=> Lipoylprotein. Dihydrolipoylprotein + NAD+ <=> Lipoylprotein + NADH + H+ (R03815, EC 1.8.1.4). Catalysed by dihydrolipoyl dehydrogenase: lpdA.
4) From the substrate of step 2: Glycine + Tetrahydrofolate <=> Ammonia + 5,10-Methylenetetrahydrofolate. Glycine + Tetrahydrofolate + NAD+ <=> 5,10-Methylenetetrahydrofolate + Ammonia + CO2 + NADH + H+ (R01221, EC 1.4.1.27). Catalysed by glycine cleavage system P protein (glycine dehydrogenase): D3880_21265; dihydrolipoyl dehydrogenase: lpdA; glycine cleavage system T protein (aminomethyltransferase): gcvT.

Reaction sequence 47
1) Catechol <=> cis,cis-Muconate. Catechol + Oxygen <=> cis,cis-Muconate (R00817, EC 1.13.11.1). Catalysed by catechol 1,2-dioxygenase: catA (D3880_08590).
2) cis,cis-Muconate <=> (S)-5-Oxo-2,5-dihydrofuran-2-acetate (R06989, EC 5.5.1.1). Catalysed by muconate cycloisomerase: D3880_08580.
3) (S)-5-Oxo-2,5-dihydrofuran-2-acetate <=> 2-Oxo-2,3-dihydrofuran-5-acetate (R06990, EC 5.3.3.4). Catalysed by muconolactone D-isomerase: catC (D3880_08585).
4) 2-Oxo-2,3-dihydrofuran-5-acetate <=> 3-Oxoadipate. 2-Oxo-2,3-dihydrofuran-5-acetate + H2O <=> 3-Oxoadipate (R02991, EC 3.1.1.24). Catalysed by 3-oxoadipate enol-lactonase: D3880_02390, pcaD (D3880_08650), D3880_15955, D3880_22385.

Reaction sequence 48
1) 3-Methyl-2-oxobutanoic acid + Acetyl-CoA <=> alpha-Isopropylmalate. alpha-Isopropylmalate + CoA <=> Acetyl-CoA + 3-Methyl-2-oxobutanoic acid + H2O (R01213, EC 2.3.3.13). Catalysed by 2-isopropylmalate synthase: leuA (D3880_06035).
2) alpha-Isopropylmalate => (2R,3S)-3-Isopropylmalate. alpha-Isopropylmalate <=> 2-Isopropylmaleate + H2O (R03968, EC 4.2.1.33). Catalysed by 3-isopropylmalate/(R)-2-methylmalate dehydratase large subunit: leuC (D3880_14730); 3-isopropylmalate/(R)-2-methylmalate dehydratase small subunit: leuD (D3880_14725). Then: (2R,3S)-3-Isopropylmalate <=> 2-Isopropylmaleate + H2O (R04001, EC 4.2.1.33). Catalysed by 3-isopropylmalate/(R)-2-methylmalate dehydratase large subunit: leuC; 3-isopropylmalate/(R)-2-methylmalate dehydratase small subunit: leuD.
3) (2R,3S)-3-Isopropylmalate <=> 4-Methyl-2-oxopentanoate. (2R,3S)-3-Isopropylmalate + NAD+ <=> (2S)-2-Isopropyl-3-oxosuccinate + NADH + H+ (R04426, EC 1.1.1.85). Catalysed by 3-isopropylmalate dehydrogenase: leuB (D3880_14715). Then: 4-Methyl-2-oxopentanoate + CO2 <=> (2S)-2-Isopropyl-3-oxosuccinate (R01652). Non-enzymatic.

Reaction sequence 49 (genes listed for only part of it)
1) Acetyl-CoA <=> Malonyl-CoA. ATP + Acetyl-CoA + HCO3- <=> ADP + Orthophosphate + Malonyl-CoA (R00742, EC 6.4.1.2). Catalysed by acetyl-CoA carboxylase, biotin carboxylase subunit: accC (D3880_19900); acetyl-CoA carboxylase carboxyl transferase subunit alpha: accA (D3880_06715); acetyl-CoA carboxylase carboxyl transferase subunit beta: D3880_14685; acetyl-CoA carboxylase biotin carboxyl carrier protein: D3880_19895.
2) Malonyl-CoA <=> Malonyl-[acyl-carrier protein]. Malonyl-CoA + Acyl-carrier protein <=> CoA + Malonyl-[acyl-carrier protein] (R01626, EC 2.3.1.39). Catalysed by [acyl-carrier-protein] S-malonyltransferase: fabD (D3880_14040).
3) From the substrate of step 1: Acetyl-CoA <=> Acetyl-[acyl-carrier protein]. Reaction R01624.
4) Acetyl-[acyl-carrier protein] + Malonyl-[acyl-carrier protein] <=> Acetoacetyl-[acp]. Reaction R04355 (D3880_13905, D3880_20425, fabF, D3880_20440), as in step 1 of reaction sequence 1.
- Alternative to steps 3-4: Acetyl-CoA + Malonyl-[acyl-carrier protein] <=> Acetoacetyl-[acp]. Acetyl-CoA + Malonyl-[acyl-carrier protein] <=> Acetoacetyl-[acp] + CoA + CO2 (R10707, EC 2.3.1.180). Catalysed by acetoacetyl-[acyl-carrier protein] synthase: D3880_21045.

Reaction sequence 50
1) D-Glucose 1-phosphate <=> dTDP-glucose. dTTP + D-Glucose 1-phosphate <=> Diphosphate + dTDP-glucose (R02328, EC 2.7.7.24). Catalysed by glucose-1-phosphate thymidylyltransferase: rfbA (D3880_13465), rfbA (D3880_21585).
2) dTDP-glucose <=> dTDP-4-oxo-6-deoxy-D-glucose. dTDP-glucose <=> dTDP-4-oxo-6-deoxy-D-glucose + H2O (R06513, EC 4.2.1.46). Catalysed by dTDP-glucose 4,6-dehydratase: rfbB (D3880_13470), rfbB (D3880_21580).
3) dTDP-4-oxo-6-deoxy-D-glucose <=> dTDP-4-dehydro-beta-L-rhamnose (R06514, EC 5.1.3.13). Catalysed by dTDP-4-dehydrorhamnose 3,5-epimerase: rfbC (D3880_21590).
4) dTDP-4-dehydro-beta-L-rhamnose <=> dTDP-L-rhamnose. dTDP-L-rhamnose + NADP+ <=> dTDP-4-dehydro-beta-L-rhamnose + NADPH + H+ (R02777, EC 1.1.1.133). Catalysed by dTDP-4-dehydrorhamnose reductase: D3880_02965, rfbD (D3880_21595).

Reaction sequence 51
1) Octanoyl-[acp] <=> [Lipoyl-carrier protein E2]-N6-octanoyl-L-lysine. Octanoyl-[acp] + Lipoyl-carrier protein E2 <=> [Lipoyl-carrier protein E2]-N6-octanoyl-L-lysine + Acyl-carrier protein (R12427, EC 2.3.1.181). Catalysed by lipoyl(octanoyl) transferase: lipB (D3880_19505).
2) [Lipoyl-carrier protein E2]-N6-octanoyl-L-lysine <=> Enzyme N6-(dihydrolipoyl)lysine. [Lipoyl-carrier protein E2]-N6-octanoyl-L-lysine + [Fe-S] cluster scaffold protein carrying a [4Fe-4S]2+ cluster + 2 S-Adenosyl-L-methionine + 2 Reduced [2Fe-2S] ferredoxin + 8 H+ <=> Enzyme N6-(dihydrolipoyl)lysine + [Fe-S] cluster scaffold protein + 2 Hydrogen sulfide + 4 Fe2+ + 2 L-Methionine + 2 5'-Deoxyadenosine + 2 Oxidized [2Fe-2S] ferredoxin (R12423, EC 2.8.1.8). Catalysed by lipoyl synthase: lipA (D3880_19500).
3) From the substrate of step 1: Octanoyl-[acp] <=> [Glycine cleavage system H]-N6-octanoyl-L-lysine. Octanoyl-[acp] + Glycine cleavage system H <=> [Glycine cleavage system H]-N6-octanoyl-L-lysine + Acyl-carrier protein (R12428, EC 2.3.1.181). Catalysed by lipoyl(octanoyl) transferase: lipB.
4) [Glycine cleavage system H]-N6-octanoyl-L-lysine <=> Dihydrolipoylprotein. [Glycine cleavage system H]-N6-octanoyl-L-lysine + [Fe-S] cluster scaffold protein carrying a [4Fe-4S]2+ cluster + 2 S-Adenosyl-L-methionine + 2 Reduced [2Fe-2S] ferredoxin + 8 H+ <=> Dihydrolipoylprotein + [Fe-S] cluster scaffold protein + 2 Hydrogen sulfide + 4 Fe2+ + 2 L-Methionine + 2 5'-Deoxyadenosine + 2 Oxidized [2Fe-2S] ferredoxin (R12424, EC 2.8.1.8). Catalysed by lipoyl synthase: lipA.

Reaction sequence 52
1) GMP <=> Guanosine. GMP + H2O <=> Guanosine + Orthophosphate (R01227, EC 3.1.3.5, 3.1.3.-). Catalysed by 5'-nucleotidase: D3880_09920; 5'/3'-nucleotidase: surE, D3880_17165; GMP/IMP 5'-nucleotidase: D3880_21060.
2) Guanosine <=> Guanine. Guanosine + Orthophosphate <=> Guanine + alpha-D-Ribose 1-phosphate (R02147, EC 2.4.2.1). Catalysed by purine-nucleoside/S-methyl-5'-thioadenosine phosphorylase / adenosine deaminase: pgeF; purine/pyrimidine-nucleoside phosphorylase: D3880_13730.
3) Guanine <=> Xanthine. Guanine + H2O <=> Xanthine + Ammonia (R01676, EC 3.5.4.3). Catalysed by guanine deaminase: guaD (D3880_09480), D3880_12680, guaD (D3880_19680).
4) Xanthine <=> Urate. Reaction R02103 (xdhA, xdhB), as in step 7 of reaction sequence 28.

Reaction sequence 53
1) 1,6-Anhydro-N-acetyl-beta-muramate <=> N-Acetylmuramic acid 6-phosphate. ATP + 1,6-Anhydro-N-acetyl-beta-muramate + H2O <=> ADP + N-Acetylmuramic acid 6-phosphate (R12755, EC 2.7.1.170). Catalysed by anhydro-N-acetylmuramic acid kinase: D3880_02655.
2) N-Acetylmuramic acid 6-phosphate <=> N-Acetylmuramate. N-Acetylmuramic acid 6-phosphate + H2O <=> N-Acetylmuramate + Orthophosphate (R11785, EC 3.1.3.105). Catalysed by N-acetyl-D-muramate 6-phosphate phosphatase: mupP (D3880_14900).
3) N-Acetylmuramate <=> N-Acetylmuramic acid alpha-1-phosphate. N-Acetylmuramate + ATP <=> N-Acetylmuramic acid alpha-1-phosphate + ADP (R11024, EC 2.7.1.221). Catalysed by N-acetylmuramate 1-kinase: D3880_02515.
4) N-Acetylmuramic acid alpha-1-phosphate <=> UDP-N-acetylmuramate. N-Acetylmuramic acid alpha-1-phosphate + UTP <=> UDP-N-acetylmuramate + Diphosphate (R11025, EC 2.7.7.99). Catalysed by N-acetyl-alpha-D-muramate 1-phosphate uridylyltransferase: D3880_02520.

Reaction sequence 54
1) 3-Phospho-D-glycerate <=> 3-Phosphonooxypyruvate. 3-Phospho-D-glycerate + NAD+ <=> 3-Phosphonooxypyruvate + NADH + H+ (R01513, EC 1.1.1.95). Catalysed by D-3-phosphoglycerate dehydrogenase / 2-oxoglutarate reductase: D3880_01060.
2) 3-Phosphonooxypyruvate <=> O-Phospho-L-serine. O-Phospho-L-serine + 2-Oxoglutarate <=> 3-Phosphonooxypyruvate + L-Glutamate (R04173, EC 2.6.1.52). Catalysed by phosphoserine aminotransferase: serC.
3) O-Phospho-L-serine <=> L-Serine. O-Phospho-L-serine + H2O <=> L-Serine + Orthophosphate (R00582, EC 3.1.3.3). Catalysed by phosphoserine phosphatase: serB (D3880_20065); phosphoserine / homoserine phosphotransferase: thrH.

Reaction sequence 55
1) Chorismate <=> Prephenate (R01715, EC 5.4.99.5). Catalysed by chorismate mutase / prephenate dehydratase: D3880_14870.
2) Prephenate <=> Phenylpyruvate. Prephenate <=> Phenylpyruvate + H2O + CO2 (R01373, EC 4.2.1.51). Catalysed by chorismate mutase / prephenate dehydratase: D3880_14870.
3) Phenylpyruvate <=> L-Phenylalanine. L-Phenylalanine + 2-Oxoglutarate <=> Phenylpyruvate + L-Glutamate (R00694, EC 2.6.1.57, 2.6.1.9). Catalysed by histidinol-phosphate aminotransferase: D3880_14865, D3880_18475; aromatic-amino-acid transaminase: D3880_14830.

Reaction sequence 56
1) Chorismate <=> Prephenate. Reaction R01715 (D3880_14870), as in step 1 of reaction sequence 55.
2) Prephenate <=> L-Arogenate. Oxaloacetate + L-Arogenate <=> L-Aspartate + Prephenate (R01731, EC 2.6.1.57). Catalysed by aromatic-amino-acid transaminase: D3880_14830.
3) L-Arogenate <=> L-Tyrosine. L-Arogenate + NAD+ <=> L-Tyrosine + CO2 + NADH + H+ (R00732, EC 1.3.1.43). Catalysed by cyclohexadieny/prephenate dehydrogenase / 3-phosphoshikimate 1-carboxyvinyltransferase: D3880_14860.

Reaction sequence 57
1) L-Glutamate <=> L-Glutamyl 5-phosphate. ATP + L-Glutamate <=> ADP + L-Glutamyl 5-phosphate (R00239, EC 2.7.2.11). Catalysed by glutamate 5-kinase: D3880_19095.
2) L-Glutamyl 5-phosphate <=> L-Glutamate 5-semialdehyde. L-Glutamate 5-semialdehyde + Orthophosphate + NADP+ <=> L-Glutamyl 5-phosphate + NADPH + H+ (R03313, EC 1.2.1.41). Catalysed by glutamate-5-semialdehyde dehydrogenase: D3880_19555.
3) L-Glutamate 5-semialdehyde <=> (S)-1-Pyrroline-5-carboxylate. L-Glutamate 5-semialdehyde <=> (S)-1-Pyrroline-5-carboxylate + H2O (R03314). Non-enzymatic.
4) (S)-1-Pyrroline-5-carboxylate <=> L-Proline. L-Proline + NADP+ <=> (S)-1-Pyrroline-5-carboxylate + NADPH + H+ (R01251, EC 1.5.1.2). Catalysed by pyrroline-5-carboxylate reductase: D3880_01450.

Reaction sequence 58
1) Choline <=> Betaine aldehyde. Choline + Acceptor <=> Betaine aldehyde + Reduced acceptor (R01025, EC 1.1.99.1). Catalysed by choline dehydrogenase: betA (D3880_12965).
2) Betaine aldehyde <=> Betaine. Betaine aldehyde + NAD+ + H2O <=> Betaine + NADH + 2 H+ (R02565, EC 1.2.1.8). Catalysed by betaine-aldehyde dehydrogenase: D3880_03450, D3880_12960. Alternatively: Betaine aldehyde + NADP+ + H2O <=> Betaine + NADPH + 2 H+ (R02566, EC 1.2.1.8). Catalysed by betaine-aldehyde dehydrogenase: D3880_03450, D3880_12960.

Reaction sequence 59
1) Nitrate <=> Nitrite. Nitrite + Acceptor + H2O <=> Nitrate + Reduced acceptor (R00798, EC 1.7.99.-). Catalysed by assimilatory nitrate reductase catalytic subunit: D3880_10680.
2) Nitrite <=> Ammonia. Ammonia + 3 NAD+ + 2 H2O <=> Nitrite + 3 NADH + 3 H+ (R00787, EC 1.7.1.4). Catalysed by nitrite reductase [NAD(P)H] small subunit: nirD (D3880_10685); nitrite reductase [NAD(P)H] large subunit: D3880_10690. Alternatively: Ammonia + 3 NADP+ + 2 H2O <=> Nitrite + 3 NADPH + 3 H+ (R00789, EC 1.7.1.4). Catalysed by nitrite reductase [NAD(P)H] small subunit: nirD; nitrite reductase [NAD(P)H] large subunit: D3880_10690.

Reaction sequence 60
1) Phosphatidate <=> CDP-diacylglycerol. CTP + Phosphatidate <=> Diphosphate + CDP-diacylglycerol (R01799, EC 2.7.7.41). Catalysed by phosphatidate cytidylyltransferase: D3880_06660.
2) CDP-diacylglycerol <=> Phosphatidylserine. CDP-diacylglycerol + L-Serine <=> CMP + Phosphatidylserine (R01800, EC 2.7.8.8). Catalysed by CDP-diacylglycerol---serine O-phosphatidyltransferase: pssA (D3880_04505).
3) Phosphatidylserine <=> Phosphatidylethanolamine. Phosphatidylserine <=> Phosphatidylethanolamine + CO2 (R02055, EC 4.1.1.65). Catalysed by phosphatidylserine decarboxylase: psd (D3880_20050).

Reaction sequence 61
1) Carbamoyl phosphate + L-Ornithine <=> L-Citrulline. Carbamoyl phosphate + L-Ornithine <=> Orthophosphate + L-Citrulline (R01398, EC 2.1.3.3). Catalysed by ornithine carbamoyltransferase: argF (D3880_16525), D3880_21035.
2) L-Citrulline + L-Aspartate <=> N-(L-Arginino)succinate. ATP + L-Citrulline + L-Aspartate <=> AMP + Diphosphate + N-(L-Arginino)succinate (R01954, EC 6.3.4.5). Catalysed by argininosuccinate synthase: D3880_16475.
3) N-(L-Arginino)succinate <=> L-Arginine + Fumarate. N-(L-Arginino)succinate <=> Fumarate + L-Arginine (R01086, EC 4.3.2.1). Catalysed by argininosuccinate lyase: argH (D3880_21505).

Reaction sequence 62
1) UDP-N-acetyl-alpha-D-glucosamine <=> UDP-2-acetamido-4-dehydro-2,6-dideoxyglucose. UDP-N-acetyl-alpha-D-glucosamine <=> UDP-2-acetamido-4-dehydro-2,6-dideoxyglucose + H2O (R10266, EC 4.2.1.135). Catalysed by UDP-N-acetylglucosamine 4,6-dehydratase: D3880_13410.
2) UDP-2-acetamido-4-dehydro-2,6-dideoxyglucose <=> UDP-2-acetamido-2,6-dideoxy-alpha-D-glucose. UDP-2-acetamido-4-dehydro-2,6-dideoxyglucose + NADPH + H+ <=> UDP-2-acetamido-2,6-dideoxy-alpha-D-glucose + NADP+ (R12556, EC 1.1.1.426). Catalysed by UDP-N-acetyl-alpha-D-quinovosamine dehydrogenase: D3880_13420. Alternatively: UDP-2-acetamido-4-dehydro-2,6-dideoxyglucose + NADH + H+ <=> UDP-2-acetamido-2,6-dideoxy-alpha-D-glucose + NAD+ (R12760, EC 1.1.1.426). Catalysed by UDP-N-acetyl-alpha-D-quinovosamine dehydrogenase: D3880_13420.

Reaction sequence 63
1) D-Fructose 6-phosphate <=> D-Mannose 6-phosphate. D-Mannose 6-phosphate <=> D-Fructose 6-phosphate (R00772, EC 5.3.1.8). Catalysed by mannose-1-phosphate guanylyltransferase / mannose-6-phosphate isomerase: D3880_05490, D3880_05555.
2) D-Mannose 6-phosphate <=> D-Mannose 1-phosphate (R01818, EC 5.4.2.8). Catalysed by phosphomannomutase / phosphoglucomutase: D3880_21765.
3) D-Mannose 1-phosphate <=> GDP-mannose. GTP + D-Mannose 1-phosphate <=> Diphosphate + GDP-mannose (R00885, EC 2.7.7.13). Catalysed by mannose-1-phosphate guanylyltransferase / mannose-6-phosphate isomerase: D3880_05490, D3880_05555.

Reaction sequence 64
1) L-Serine <=> O-Acetyl-L-serine. L-Serine + Acetyl-CoA <=> O-Acetyl-L-serine + CoA (R00586, EC 2.3.1.30). Catalysed by serine O-acetyltransferase: cysE (D3880_05930).
2) O-Acetyl-L-serine + Hydrogen sulfide <=> L-Cysteine. O-Acetyl-L-serine + Hydrogen sulfide <=> L-Cysteine + Acetate (R00897, EC 2.5.1.47). Catalysed by cysteine synthase: D3880_02120, cysK (D3880_15410).

Reaction sequence 65
1) L-Serine + L-Homocysteine <=> L-Cystathionine. L-Serine + L-Homocysteine <=> L-Cystathionine + H2O (R01290, EC 4.2.1.22). Catalysed by cystathionine beta-synthase: D3880_01480.
2) L-Cystathionine <=> L-Cysteine. L-Cystathionine + H2O <=> L-Cysteine + Ammonia + 2-Oxobutanoate (R01001, EC 4.4.1.1). Catalysed by cystathionine gamma-lyase: D3880_01485.

Reaction sequence 66
1) L-Glutamate <=> gamma-L-Glutamyl-L-cysteine. ATP + L-Glutamate + L-Cysteine <=> ADP + Orthophosphate + gamma-L-Glutamyl-L-cysteine (R00894, EC 6.3.2.2). Catalysed by glutamate---cysteine ligase: D3880_21195.
2) gamma-L-Glutamyl-L-cysteine <=> Glutathione. ATP + gamma-L-Glutamyl-L-cysteine + Glycine <=> ADP + Orthophosphate + Glutathione (R00497, EC 6.3.2.3). Catalysed by glutathione synthase: D3880_01520.

Reaction sequence 67
1) Acetyl-CoA <=> Acetyl phosphate. Acetyl-CoA + Orthophosphate <=> CoA + Acetyl phosphate (R00230, EC 2.3.1.8). Catalysed by phosphate acetyltransferase: D3880_05025.
2) Acetyl phosphate <=> Acetate. ATP + Acetate <=> ADP + Acetyl phosphate (R00315, EC 2.7.2.1). Catalysed by acetate kinase: D3880_05030.

Reaction sequence 68
1) L-Proline <=> (S)-1-Pyrroline-5-carboxylate. L-Proline + Quinone <=> (S)-1-Pyrroline-5-carboxylate + Hydroquinone (R01253, EC 1.5.5.2). Catalysed by RHH-type transcriptional regulator, proline utilization regulon repressor / proline dehydrogenase / delta 1-pyrroline-5-carboxylate dehydrogenase: putA (D3880_16725).
2) (S)-1-Pyrroline-5-carboxylate <=> L-Glutamate 5-semialdehyde. L-Glutamate 5-semialdehyde <=> (S)-1-Pyrroline-5-carboxylate + H2O (R03314). Non-enzymatic.
3) L-Glutamate 5-semialdehyde <=> L-Glutamate. L-Glutamate 5-semialdehyde + NADP+ + H2O <=> L-Glutamate + NADPH + H+ (R13148, EC 1.2.1.88). Catalysed by RHH-type transcriptional regulator, proline utilization regulon repressor / proline dehydrogenase / delta 1-pyrroline-5-carboxylate dehydrogenase: putA.

Reaction sequence 69 (genes listed for only part of it)
1) GTP <=> Formamidopyrimidine nucleoside triphosphate. Reaction R00428 (folE), as in step 1 of reaction sequence 19.
2) Formamidopyrimidine nucleoside triphosphate <=> 2,5-Diaminopyrimidine nucleoside triphosphate. Reaction R05046 (folE), as in step 2 of reaction sequence 19.
3) 2,5-Diaminopyrimidine nucleoside triphosphate <=> 2,5-Diamino-6-(5'-triphosphoryl-3',4'-trihydroxy-2'-oxopentyl)-amino-4-oxopyrimidine. Reaction R05048 (folE), as in step 3 of reaction sequence 19.
4) 2,5-Diamino-6-(5'-triphosphoryl-3',4'-trihydroxy-2'-oxopentyl)-amino-4-oxopyrimidine <=> 7,8-Dihydroneopterin 3'-triphosphate. Reaction R04639 (folE), as in step 4 of reaction sequence 19.
5) 7,8-Dihydroneopterin 3'-triphosphate <=> Dihydroneopterin phosphate. Reaction R04638.
6) Dihydroneopterin phosphate <=> 7,8-Dihydroneopterin. Reaction R04621.
7) 7,8-Dihydroneopterin <=> 6-(Hydroxymethyl)-7,8-dihydropterin. 7,8-Dihydroneopterin <=> Glycolaldehyde + 6-(Hydroxymethyl)-7,8-dihydropterin (R03504, EC 4.1.2.25). Catalysed by 7,8-dihydroneopterin aldolase/epimerase/oxygenase: folB (D3880_02445).
8) 6-(Hydroxymethyl)-7,8-dihydropterin <=> 6-Hydroxymethyl-7,8-dihydropterin diphosphate. ATP + 6-(Hydroxymethyl)-7,8-dihydropterin <=> AMP + 6-Hydroxymethyl-7,8-dihydropterin diphosphate (R03503, EC 2.7.6.3). Catalysed by 2-amino-4-hydroxy-6-hydroxymethyldihydropteridine diphosphokinase: folK (D3880_02450), folK (D3880_04370).
9) From the product of step 7: 6-(Hydroxymethyl)-7,8-dihydropterin <=> Dihydropteroate. 6-(Hydroxymethyl)-7,8-dihydropterin + 4-Aminobenzoate <=> Dihydropteroate + H2O (R03066, EC 2.5.1.15). Catalysed by dihydropteroate synthase: folP (D3880_04235).
10) From the product of step 8: 6-Hydroxymethyl-7,8-dihydropterin diphosphate <=> Dihydropteroate. 6-Hydroxymethyl-7,8-dihydropterin diphosphate + 4-Aminobenzoate <=> Diphosphate + Dihydropteroate (R03067, EC 2.5.1.15). Catalysed by dihydropteroate synthase: folP.
11) Dihydropteroate <=> Dihydrofolate. ATP + Dihydropteroate + L-Glutamate <=> ADP + Orthophosphate + Dihydrofolate (R02237, EC 6.3.2.12, 6.3.2.17). Catalysed by dihydrofolate synthase / folylpolyglutamate synthase: D3880_14680.
12) Dihydrofolate <=> Tetrahydrofolate. Tetrahydrofolate + NAD+ <=> Dihydrofolate + NADH + H+ (R00936, EC 1.5.1.3). Catalysed by dihydrofolate reductase: D3880_01225; dihydromonapterin reductase / dihydrofolate reductase: D3880_05225. Alternatively: Tetrahydrofolate + NADP+ <=> Dihydrofolate + NADPH + H+ (R00939, EC 1.5.1.3). Catalysed by dihydrofolate reductase: D3880_01225; dihydromonapterin reductase / dihydrofolate reductase: D3880_05225.

Reaction sequence 70 (genes listed for only part of it)
1) beta-D-Glucose 6-phosphate <=> D-Glucono-1,5-lactone 6-phosphate. Reaction R02736 (D3880_22260), as in step 1 of reaction sequence 44. Alternatively: beta-D-Glucose 6-phosphate + NAD+ <=> D-Glucono-1,5-lactone 6-phosphate + NADH + H+ (R10907, EC 1.1.1.363). Catalysed by glucose-6-phosphate 1-dehydrogenase: D3880_22260.
2) D-Glucono-1,5-lactone 6-phosphate <=> 6-Phospho-D-gluconate. Reaction R02035 (pgl), as in step 2 of reaction sequence 44.
3) 6-Phospho-D-gluconate <=> D-Ribulose 5-phosphate. Reaction R01528 or R10221.
4) D-Ribulose 5-phosphate <=> D-Xylulose 5-phosphate. Reaction R01529 (D3880_02565), as in step 4 of reaction sequence 36.
5) From the product of step 3: D-Ribulose 5-phosphate <=> D-Ribose 5-phosphate. Reaction R01056 (rpiA), as in step 5 of reaction sequence 36.
6) D-Ribose 5-phosphate + D-Xylulose 5-phosphate <=> Sedoheptulose 7-phosphate + D-Glyceraldehyde 3-phosphate. Reaction R01641 (tkt), as in step 3 of reaction sequence 36.
7) Sedoheptulose 7-phosphate + D-Glyceraldehyde 3-phosphate <=> D-Erythrose 4-phosphate + D-Fructose 6-phosphate. Reaction R08575 (tal), as in step 2 of reaction sequence 36.
8) D-Erythrose 4-phosphate + D-Xylulose 5-phosphate <=> D-Fructose 6-phosphate + D-Glyceraldehyde 3-phosphate. Reaction R01067 (tkt), as in step 1 of reaction sequence 36.
9) D-Fructose 6-phosphate <=> alpha-D-Glucose 6-phosphate. alpha-D-Glucose 6-phosphate <=> D-Fructose 6-phosphate (R13199, EC 5.3.1.9). Catalysed by glucose-6-phosphate isomerase: D3880_04350.
10) alpha-D-Glucose 6-phosphate <=> beta-D-Glucose 6-phosphate (R02739, EC 5.1.3.15, 5.3.1.9). Catalysed by glucose-6-phosphate 1-epimerase: D3880_22115; glucose-6-phosphate isomerase: D3880_04350.

Reaction sequence 71 (genes listed for only part of it)
1) Acetyl-CoA <=> Pyruvate. Reaction R01196 or R10866.
2) Pyruvate <=> Phosphoenolpyruvate. ATP + Pyruvate + H2O <=> AMP + Phosphoenolpyruvate + Orthophosphate (R00199, EC 2.7.9.2). Catalysed by pyruvate, water dikinase: D3880_10045.
3) Phosphoenolpyruvate <=> Oxaloacetate. Orthophosphate + Oxaloacetate <=> H2O + Phosphoenolpyruvate + CO2 (R00345, EC 4.1.1.31). Catalysed by phosphoenolpyruvate carboxylase: D3880_06340.
- Alternative to steps 2-3: Pyruvate <=> Oxaloacetate. ATP + Pyruvate + HCO3- <=> ADP + Orthophosphate + Oxaloacetate (R00344, EC 6.4.1.1). Catalysed by pyruvate carboxylase subunit A: D3880_22240; pyruvate carboxylase subunit B: oadA (D3880_22235).
4) Oxaloacetate <=> (S)-Malate. Reaction R00342 (D3880_00865), as in step 10 of reaction sequence 3.
5) (S)-Malate <=> Fumarate. Reaction R01082 (D3880_17925, D3880_15040), as in step 9 of reaction sequence 3.
6) Fumarate <=> Succinate. Reaction R02164 (D3880_13680, D3880_13675, sdhC, sdhD), as in step 8 of reaction sequence 3.
7) Succinate <=> Succinyl-CoA. Reaction R00405 (sucD, D3880_13655), as in step 7 of reaction sequence 3.
8) Succinyl-CoA <=> 2-Oxoglutarate. Reaction R01197.
9) 2-Oxoglutarate <=> Isocitrate. Reaction R00267 (D3880_12360), as in step 3 of reaction sequence 3.
10) Isocitrate <=> cis-Aconitate. Reaction R01900 (acnB, acnA), as in step 2 of reaction sequence 3.
11) cis-Aconitate <=> Citrate. Reaction R01325 (acnB, acnA), as in step 2 of reaction sequence 3.
12) Citrate <=> (3S)-Citryl-CoA. Reaction R01322.
13) (3S)-Citryl-CoA <=> Oxaloacetate + Acetyl-CoA. Reaction R00354.

Reaction sequence 72
1) UDP-N-acetyl-alpha-D-glucosamine <=> UDP-3-O-(3-hydroxytetradecanoyl)-N-acetylglucosamine. (3R)-3-Hydroxytetradecanoyl-[acyl-carrier protein] + UDP-N-acetyl-alpha-D-glucosamine <=> Acyl-carrier protein + UDP-3-O-(3-hydroxytetradecanoyl)-N-acetylglucosamine (R04567, EC 2.3.1.129). Catalysed by UDP-N-acetylglucosamine acyltransferase: D3880_06695.
2) UDP-3-O-(3-hydroxytetradecanoyl)-N-acetylglucosamine <=> UDP-3-O-(3-hydroxytetradecanoyl)-D-glucosamine. UDP-3-O-(3-hydroxytetradecanoyl)-N-acetylglucosamine + H2O <=> UDP-3-O-(3-hydroxytetradecanoyl)-D-glucosamine + Acetate (R04587, EC 3.5.1.108). Catalysed by UDP-3-O-[3-hydroxymyristoyl] N-acetylglucosamine deacetylase: D3880_18270.
3) UDP-3-O-(3-hydroxytetradecanoyl)-D-glucosamine <=> UDP-2,3-bis(3-hydroxytetradecanoyl)glucosamine. UDP-3-O-(3-hydroxytetradecanoyl)-D-glucosamine + (3R)-3-Hydroxytetradecanoyl-[acyl-carrier protein] <=> UDP-2,3-bis(3-hydroxytetradecanoyl)glucosamine + Acyl-carrier protein (R04550, EC 2.3.1.191). Catalysed by UDP-3-O-[3-hydroxymyristoyl] glucosamine N-acyltransferase: lpxD (D3880_06685).
4) UDP-2,3-bis(3-hydroxytetradecanoyl)glucosamine <=> Lipid X. UDP-2,3-bis(3-hydroxytetradecanoyl)glucosamine + H2O <=> UMP + Lipid X (R04549, EC 3.6.1.54). Catalysed by UDP-2,3-diacylglucosamine hydrolase: lpxH (D3880_10790).
5) UDP-2,3-bis(3-hydroxytetradecanoyl)glucosamine + Lipid X <=> Lipid A disaccharide. UDP-2,3-bis(3-hydroxytetradecanoyl)glucosamine + Lipid X <=> UDP + Lipid A disaccharide (R04606, EC 2.4.1.182). Catalysed by lipid-A-disaccharide synthase: D3880_06700.
6) Lipid A disaccharide <=> 2,3,2'3'-Tetrakis(3-hydroxytetradecanoyl)-D-glucosaminyl-1,6-beta-D-glucosamine 1,4'-bisphosphate. ATP + Lipid A disaccharide <=> ADP + 2,3,2'3'-Tetrakis(3-hydroxytetradecanoyl)-D-glucosaminyl-1,6-beta-D-glucosamine 1,4'-bisphosphate (R04657, EC 2.7.1.130). Catalysed by tetraacyldisaccharide 4'-kinase: D3880_14105.

This pathway is Metabolic pathways - Pseudomonas cavernae.
KEGG pathway pcav01100
